One subsystem of KBase model GCF_000732925.1, a genome-scale metabolic model of Amycolatopsis japonica: 13 reactions and 12 genes.
The model file names no subsystems; reactions are grouped by the subsystem or pathway that their identifiers have in BiGG, VMH, KEGG or MetaCyc, so a group may be only a fragment of its pathway.

1. dimethyallyl diphosphate:NADP+ oxidoreductase, EC 1.17.1.2
   NADPH + H+ + 1-Hydroxy-2-methyl-2-butenyl 4-diphosphate -> H2O + NADP + DMAPP  (cytosol)
   Genes: AJAP_RS04675

2. Isopentenyl-diphosphate delta3-delta2-isomerase, EC 5.3.3.2
   Isopentenyldiphosphate <-> DMAPP  (cytosol)
   Genes: idi [AJAP_RS39845]

3. Dimethylallyl-diphosphate:isopentenyl-diphosphate, EC 2.5.1.1
   Isopentenyldiphosphate + DMAPP -> PPi + H+ + Geranyldiphosphate  (cytosol)
   Genes: AJAP_RS26940 and AJAP_RS30960 and AJAP_RS36435

4. Geranyl-diphosphate:isopentenyl-diphosphate geranyltrans-transferase, EC 2.5.1.10
   Isopentenyldiphosphate + Geranyldiphosphate -> PPi + H+ + Farnesyldiphosphate  (cytosol)
   Genes: AJAP_RS11570 or (AJAP_RS30960 and AJAP_RS36435 and AJAP_RS26940)

5. trans,trans-Farnesyl-diphosphate:isopentenyl-diphosphate farnesyltranstransferase, EC 2.5.1.29
   Isopentenyldiphosphate + Farnesyldiphosphate -> PPi + H+ + Geranylgeranyl diphosphate  (cytosol)
   Genes: AJAP_RS36435 or AJAP_RS11570 or AJAP_RS26940 or AJAP_RS09975

6. Undecaprenyl diphosphate synthase, EC 2.5.1.31
   8 Isopentenyldiphosphate + Farnesyldiphosphate -> 8 PPi + 8 H+ + Bactoprenyl diphosphate  (cytosol)

7. 1-Deoxy-D-xylulose-5-phosphate isomeroreductase, EC 1.1.1.267
   NADP + 2-C-methyl-D-erythritol4-phosphate <-> NADPH + H+ + 1-deoxy-D-xylulose5-phosphate  (cytosol)
   Genes: dxr [AJAP_RS10030]

8. 1-hydroxy-2-methyl-2-(E)-butenyl 4-diphosphate reductase (dmpp), EC 1.17.1.2
   NADH + H+ + 1-Hydroxy-2-methyl-2-butenyl 4-diphosphate -> H2O + NAD + DMAPP  (cytosol)
   Genes: AJAP_RS04675

9. isopentenyl-diphosphate:NAD+ oxidoreductase, EC 1.17.1.2
   NADH + H+ + 1-Hydroxy-2-methyl-2-butenyl 4-diphosphate -> H2O + NAD + Isopentenyldiphosphate  (cytosol)
   Genes: AJAP_RS04675

10. CTP: 2-C-Methyl-D-erythritol 4-phosphate cytidylyltransferase, EC 2.7.7.60
   CTP + 2-C-methyl-D-erythritol4-phosphate <-> PPi + 4--cytidine5-diphospho-2-C-methyl-D-erythritol  (cytosol)
   Genes: AJAP_RS38345 and AJAP_RS10610

11. ATP:4-(Cytidine 5'-diphospho)-2-C-methyl-D-erythritol 2-phosphotransferase, EC 2.7.1.148
   ATP + 4--cytidine5-diphospho-2-C-methyl-D-erythritol <-> ADP + H+ + 2-phospho-4--cytidine5-diphospho-2-C-methyl-D-erythritol  (cytosol)
   Genes: AJAP_RS03920

12. 2-Phospho-4-(cytidine 5'-diphospho)-2-C-methyl-D-erythritol CMP-lyase (cyclizing), EC 4.6.1.12
   2-phospho-4--cytidine5-diphospho-2-C-methyl-D-erythritol <-> CMP + 2-C-methyl-D-erythritol2-4-cyclodiphosphate  (cytosol)
   Genes: ispF [AJAP_RS38350]

13. isopentenyl-diphosphate:NAD(P)+ oxidoreductase, EC 1.17.1.2
   NADPH + H+ + 1-Hydroxy-2-methyl-2-butenyl 4-diphosphate -> H2O + NADP + Isopentenyldiphosphate  (cytosol)
   Genes: AJAP_RS04675

Genes: AJAP_RS04675, AJAP_RS36435, AJAP_RS11570, AJAP_RS26940, AJAP_RS09975, dxr, idi, ispF, AJAP_RS03920, AJAP_RS38345, AJAP_RS10610, AJAP_RS30960

Subsystem: Terpenoid backbone biosynthesis